Pathway: Metabolic pathways - Phreatobacter cathodiphilus (part 8 of 8)
KEGG pathway phr01100
Organism: Phreatobacter cathodiphilus (Prokaryotes > Bacteria > Alphaproteobacteria > Phreatobacter)
The steps and any description are KEGG's general ones. This genome's genes are matched to them by orthology.

## Further reactions
* ITP <=> IMP. ITP + H2O <=> IMP + Diphosphate (R00720, EC 3.6.1.66). Catalysed by XTP/dITP diphosphohydrolase: C6569_17355; nucleoside triphosphate diphosphatase: C6569_07590.
* ITP <=> IDP. ATP + IDP <=> ADP + ITP (R00722, EC 2.7.4.6). Catalysed by nucleoside-diphosphate kinase: C6569_05425.
* Ethanol <=> Acetaldehyde. Ethanol + NAD+ <=> Acetaldehyde + NADH + H+ (R00754, EC 1.1.1.1). Catalysed by S-(hydroxymethyl)glutathione dehydrogenase / alcohol dehydrogenase: C6569_17540; alcohol dehydrogenase, propanol-preferring: C6569_12315.
* Dolichyl phosphate D-mannose <=> GDP-mannose + Dolichyl phosphate. GDP-mannose + Dolichyl phosphate <=> GDP + Dolichyl phosphate D-mannose (R01009, EC 2.4.1.83). Catalysed by dolichol-phosphate mannosyltransferase: C6569_10110.
* D-Ribose <=> D-Ribose 5-phosphate. ATP + D-Ribose <=> ADP + D-Ribose 5-phosphate (R01051, EC 2.7.1.15). Catalysed by ribokinase: C6569_19265.
* O-Acetyl-L-homoserine <=> L-Homocysteine. O-Acetyl-L-homoserine + Hydrogen sulfide <=> L-Homocysteine + Acetate (R01287, EC 2.5.1.49). Catalysed by O-acetylhomoserine (thiol)-lyase: C6569_09440.
* Phenyllactate <=> Phenylpyruvate. Phenyllactate + NAD+ <=> Phenylpyruvate + NADH + H+ (R01370, EC 1.1.1.237). Catalysed by hydroxycarboxylate dehydrogenase B: C6569_08080.
* Phenyllactate <=> Phenylpyruvate. Phenyllactate + NADP+ <=> Phenylpyruvate + NADPH + H+ (R01371, EC 1.1.1.237). Catalysed by hydroxycarboxylate dehydrogenase B: C6569_08080.
* Acyl-[acyl-carrier protein] <=> trans-2,3-Dehydroacyl-[acyl-carrier protein]. Acyl-[acyl-carrier protein] + NADP+ <=> trans-2,3-Dehydroacyl-[acyl-carrier protein] + NADPH + H+ (R01404, EC 1.3.1.10). Catalysed by enoyl-[acyl-carrier protein] reductase I: C6569_13825, C6569_18430.
* 5-Methylcytosine <=> Thymine. 5-Methylcytosine + H2O <=> Thymine + Ammonia (R01411, EC 3.5.4.1). Catalysed by cytosine/creatinine deaminase: C6569_19785.
* D-Xylonate <=> 2-Dehydro-3-deoxy-D-xylonate. D-Xylonate <=> 2-Dehydro-3-deoxy-D-xylonate + H2O (R02429, EC 4.2.1.82). Catalysed by xylonate dehydratase: C6569_13970.
* Cob(I)alamin <=> Cobamide coenzyme. ATP + Cob(I)alamin <=> Triphosphate + Cobamide coenzyme (R01492, EC 2.5.1.17). Catalysed by cob(I)alamin adenosyltransferase: C6569_08915; cob(I)alamin adenosyltransferase: cobO.
* Deoxycytidine <=> dCMP. dCMP + H2O <=> Deoxycytidine + Orthophosphate (R01664, EC 3.1.3.5, 3.1.3.89). Catalysed by 5'/3'-nucleotidase: C6569_07155; 5'-nucleotidase: C6569_02130; 5'-nucleotidase / UDP-sugar diphosphatase: C6569_03425.
* Pyridoxal <=> Pyridoxamine. Pyridoxamine + H2O + Oxygen <=> Pyridoxal + Ammonia + Hydrogen peroxide (R01710, EC 1.4.3.5). Catalysed by pyridoxamine 5'-phosphate oxidase: pdxH.
* Pyridoxal <=> Pyridoxine. Pyridoxine + Oxygen <=> Pyridoxal + Hydrogen peroxide (R01711, EC 1.4.3.5). Catalysed by pyridoxamine 5'-phosphate oxidase: pdxH.
* (R)-S-Lactoylglutathione <=> (R)-Lactate. (R)-S-Lactoylglutathione + H2O <=> Glutathione + (R)-Lactate (R01736, EC 3.1.2.6). Catalysed by hydroxyacylglutathione hydrolase: C6569_03630, gloB (C6569_20610).
* 2-Keto-D-gluconic acid <=> D-Gluconic acid. D-Gluconic acid + FAD <=> 2-Keto-D-gluconic acid + FADH2 (R01741, EC 1.1.99.3). Catalysed by gluconate 2-dehydrogenase alpha chain: C6569_02975; gluconate 2-dehydrogenase gamma chain: C6569_02980.
* O-Acetyl-L-homoserine <=> L-Homoserine. Acetyl-CoA + L-Homoserine <=> CoA + O-Acetyl-L-homoserine (R01776, EC 2.3.1.31). Catalysed by homoserine O-acetyltransferase/O-succinyltransferase: C6569_12520, C6569_17825.
* Quinate <=> 3-Dehydroquinate. Quinate + NAD+ <=> 3-Dehydroquinate + NADH + H+ (R01872, EC 1.1.1.24). Catalysed by quinate/shikimate dehydrogenase (NAD+): C6569_12820.
* O-Acetyl-L-homoserine <=> L-Homocysteine. O-Acetyl-L-homoserine + Thiosulfate + Thioredoxin + H+ <=> L-Homocysteine + Sulfite + Thioredoxin disulfide + Acetate (R02026). Catalysed by cystathionine gamma-synthase: C6569_20720; O-acetylhomoserine (thiol)-lyase: C6569_09440.
* Imidazole-4-acetaldehyde <=> Imidazole-4-acetate. Imidazole-4-acetaldehyde + NAD+ + H2O <=> Imidazole-4-acetate + NADH + H+ (R04065, EC 1.2.1.3). Catalysed by aldehyde dehydrogenase (NAD+): C6569_11725, C6569_18930.
* Nicotinamide-beta-riboside <=> Nicotinamide. Nicotinamide-beta-riboside + Orthophosphate <=> Nicotinamide + alpha-D-Ribose 1-phosphate (R02294, EC 2.4.2.1). Catalysed by purine-nucleoside phosphorylase: C6569_17475.
* Nicotinamide-beta-riboside <=> Nicotinamide D-ribonucleotide. Nicotinamide D-ribonucleotide + H2O <=> Nicotinamide-beta-riboside + Orthophosphate (R02323, EC 3.1.3.5). Catalysed by 5'/3'-nucleotidase: C6569_07155; 5'-nucleotidase / UDP-sugar diphosphatase: C6569_03425.
* Nicotinamide D-ribonucleotide <=> NAD+. NAD+ + H2O <=> AMP + Nicotinamide D-ribonucleotide (R00103, EC 3.6.1.22, 3.6.1.9). Catalysed by NAD+ diphosphatase: C6569_16515; nucleoside triphosphate diphosphatase: C6569_07590.
* Nicotinamide D-ribonucleotide <=> NAD+. ATP + Nicotinamide D-ribonucleotide <=> Diphosphate + NAD+ (R00137, EC 2.7.7.18). Catalysed by nicotinate-nucleotide adenylyltransferase: C6569_15395.
* Nicotinamide D-ribonucleotide <=> Nicotinate D-ribonucleotide. Nicotinamide D-ribonucleotide + H2O <=> Nicotinate D-ribonucleotide + Ammonia (R02322, EC 3.5.1.42). Catalysed by nicotinamide-nucleotide amidase: C6569_03035, C6569_07645, C6569_17180.
* 2-Dehydro-3-deoxy-L-rhamnonate <=> 2,4-Diketo-3-deoxy-L-fuconate. 2-Dehydro-3-deoxy-L-rhamnonate + NAD+ <=> 2,4-Diketo-3-deoxy-L-fuconate + NADH + H+ (R11339, EC 1.1.1.401). Catalysed by 2-dehydro-3-deoxy-L-rhamnonate dehydrogenase (NAD+): C6569_17890.
* 2,4-Diketo-3-deoxy-L-fuconate <=> (S)-Lactate. 2,4-Diketo-3-deoxy-L-fuconate + H2O <=> (S)-Lactate + Pyruvate (R10691, EC 3.7.1.26). Catalysed by 2,4-didehydro-3-deoxy-L-rhamnonate hydrolase: C6569_10665.
* Deoxycytidine <=> Deoxyuridine. Deoxycytidine + H2O <=> Deoxyuridine + Ammonia (R02485, EC 3.5.4.5). Catalysed by cytidine deaminase: C6569_17470.
* Deoxyuridine <=> dUMP. dUMP + H2O <=> Deoxyuridine + Orthophosphate (R02102, EC 3.1.3.5, 3.1.3.89). Catalysed by 5'/3'-nucleotidase: C6569_07155; 5'-nucleotidase: C6569_02130; 5'-nucleotidase / UDP-sugar diphosphatase: C6569_03425.
* Deoxyuridine <=> Uracil. Deoxyuridine + Orthophosphate <=> Uracil + 2-Deoxy-D-ribose 1-phosphate (R02484, EC 2.4.2.4, 2.4.2.1). Catalysed by thymidine phosphorylase: deoA; purine-nucleoside phosphorylase: C6569_17475.
* (R)-Lactaldehyde <=> Methylglyoxal. (R)-Lactaldehyde + NAD+ <=> Methylglyoxal + NADH + H+ (R02527, EC 1.1.1.79). Catalysed by glyoxylate/hydroxypyruvate reductase: C6569_12600, C6569_14835.
* (R)-S-Lactoylglutathione <=> Methylglyoxal. (R)-S-Lactoylglutathione <=> Glutathione + Methylglyoxal (R02530, EC 4.4.1.5). Catalysed by lactoylglutathione lyase: gloA (C6569_06470).
* beta-D-Fructose 6-phosphate <=> alpha-D-Glucose 6-phosphate. alpha-D-Glucose 6-phosphate <=> beta-D-Fructose 6-phosphate (R02740, EC 5.3.1.9). Catalysed by glucose-6-phosphate isomerase: C6569_21535.
* 2-Deoxy-D-ribose 1-phosphate <=> 2-Deoxy-D-ribose 5-phosphate (R02749, EC 5.4.2.7). Catalysed by phosphopentomutase: C6569_17490.
* 2-Deoxy-D-ribose 5-phosphate <=> D-Glyceraldehyde 3-phosphate. 2-Deoxy-D-ribose 5-phosphate <=> D-Glyceraldehyde 3-phosphate + Acetaldehyde (R01066, EC 4.1.2.4). Catalysed by deoxyribose-phosphate aldolase: deoC (C6569_17480).
* 2-Deoxy-D-ribose 5-phosphate <=> Deoxyribose. 2-Deoxy-D-ribose 5-phosphate + ADP <=> Deoxyribose + ATP (R02750, EC 2.7.1.15). Catalysed by ribokinase: C6569_19265.
* 3-Oxoacyl-[acyl-carrier protein] <=> (3R)-3-Hydroxyacyl-[acyl-carrier protein]. (3R)-3-Hydroxyacyl-[acyl-carrier protein] + NADP+ <=> 3-Oxoacyl-[acyl-carrier protein] + NADPH + H+ (R02767, EC 1.1.1.100). Catalysed by 3-oxoacyl-[acyl-carrier protein] reductase: C6569_00770, C6569_01555, fabG, C6569_10965, C6569_11730, C6569_12930, C6569_13640, C6569_16830, C6569_17850, C6569_20360.
* (3R)-3-Hydroxyacyl-[acyl-carrier protein] <=> trans-2,3-Dehydroacyl-[acyl-carrier protein]. (3R)-3-Hydroxyacyl-[acyl-carrier protein] <=> trans-2,3-Dehydroacyl-[acyl-carrier protein] + H2O (R10208, EC 4.2.1.59). Catalysed by 3-hydroxyacyl-[acyl-carrier protein] dehydratase / trans-2-decenoyl-[acyl-carrier protein] isomerase: C6569_13835; 3-hydroxyacyl-[acyl-carrier-protein] dehydratase: fabZ, C6569_10980.
* UDP-N-acetylmuramoyl-L-alanine <=> UDP-N-acetylmuramoyl-L-alanyl-D-glutamate. ATP + UDP-N-acetylmuramoyl-L-alanine + D-Glutamate <=> ADP + Orthophosphate + UDP-N-acetylmuramoyl-L-alanyl-D-glutamate (R02783, EC 6.3.2.9). Catalysed by UDP-N-acetylmuramoylalanine--D-glutamate ligase: C6569_00530.
* UDP-N-acetylmuramoyl-L-alanyl-gamma-D-glutamyl-L-lysine <=> UDPMurNAc(oyl-L-Ala-D-gamma-Glu-L-Lys-D-Ala-D-Ala). ATP + UDP-N-acetylmuramoyl-L-alanyl-gamma-D-glutamyl-L-lysine + D-Alanyl-D-alanine <=> ADP + Orthophosphate + UDPMurNAc(oyl-L-Ala-D-gamma-Glu-L-Lys-D-Ala-D-Ala) (R04573, EC 6.3.2.10). Catalysed by UDP-N-acetylmuramoyl-tripeptide--D-alanyl-D-alanine ligase: C6569_00520.
* UDPMurNAc(oyl-L-Ala-D-gamma-Glu-L-Lys-D-Ala-D-Ala) <=> MurAc(oyl-L-Ala-D-gamma-Glu-L-Lys-D-Ala-D-Ala)-diphospho-undecaprenol. UDPMurNAc(oyl-L-Ala-D-gamma-Glu-L-Lys-D-Ala-D-Ala) + di-trans,poly-cis-Undecaprenyl phosphate <=> UMP + MurAc(oyl-L-Ala-D-gamma-Glu-L-Lys-D-Ala-D-Ala)-diphospho-undecaprenol (R05629, EC 2.7.8.13). Catalysed by phospho-N-acetylmuramoyl-pentapeptide-transferase: C6569_00525.
* MurAc(oyl-L-Ala-D-gamma-Glu-L-Lys-D-Ala-D-Ala)-diphospho-undecaprenol <=> Undecaprenyl-diphospho-N-acetylmuramoyl-(N-acetylglucosamine)-L-alanyl-gamma-D-glutamyl-L-lysyl-D-alanyl-D-alanine. MurAc(oyl-L-Ala-D-gamma-Glu-L-Lys-D-Ala-D-Ala)-diphospho-undecaprenol + UDP-N-acetyl-alpha-D-glucosamine <=> Undecaprenyl-diphospho-N-acetylmuramoyl-(N-acetylglucosamine)-L-alanyl-gamma-D-glutamyl-L-lysyl-D-alanyl-D-alanine + UDP (R05662, EC 2.4.1.227). Catalysed by UDP-N-acetylglucosamine--N-acetylmuramyl-(pentapeptide) pyrophosphoryl-undecaprenol N-acetylglucosamine transferase: murG.
* XTP <=> Xanthosine 5'-phosphate. XTP + H2O <=> Xanthosine 5'-phosphate + Diphosphate (R02720, EC 3.6.1.66). Catalysed by XTP/dITP diphosphohydrolase: C6569_17355.
* Pantetheine <=> Pantetheine 4'-phosphate. ATP + Pantetheine <=> ADP + Pantetheine 4'-phosphate (R02971, EC 2.7.1.33). Catalysed by type I pantothenate kinase: C6569_15725.
* UDP-N-acetylmuramoyl-L-alanine <=> UDP-N-acetylmuramate. ATP + UDP-N-acetylmuramate + L-Alanine <=> ADP + Orthophosphate + UDP-N-acetylmuramoyl-L-alanine (R03193, EC 6.3.2.8). Catalysed by UDP-N-acetylmuramate--alanine ligase: C6569_00545.
* O-Acetyl-L-homoserine <=> L-Cystathionine. O-Acetyl-L-homoserine + L-Cysteine <=> L-Cystathionine + Acetate (R03217, EC 2.5.1.48). Catalysed by cystathionine gamma-synthase: C6569_20720.
* 4-Trimethylammoniobutanal <=> 4-Trimethylammoniobutanoate. 4-Trimethylammoniobutanal + NAD+ + H2O <=> 4-Trimethylammoniobutanoate + NADH + H+ (R03283, EC 1.2.1.3). Catalysed by aldehyde dehydrogenase (NAD+): C6569_11725, C6569_18930.
* 2-Carboxy-2,5-dihydro-5-oxofuran-2-acetate <=> 3-Carboxy-cis,cis-muconate (R03307, EC 5.5.1.2). Catalysed by 3-carboxy-cis,cis-muconate cycloisomerase: C6569_03790.
* 3-Carboxy-cis,cis-muconate <=> 3,4-Dihydroxybenzoate. 3,4-Dihydroxybenzoate + Oxygen <=> 3-Carboxy-cis,cis-muconate (R01631, EC 1.13.11.3). Catalysed by protocatechuate 3,4-dioxygenase, alpha subunit: pcaG (C6569_18625); protocatechuate 3,4-dioxygenase, beta subunit: pcaH (C6569_18630).
* (R)-3-(4-Hydroxyphenyl)lactate <=> 3-(4-Hydroxyphenyl)pyruvate. (R)-3-(4-Hydroxyphenyl)lactate + NAD+ <=> 3-(4-Hydroxyphenyl)pyruvate + NADH + H+ (R03337, EC 1.1.1.237). Catalysed by hydroxycarboxylate dehydrogenase B: C6569_08080.
* (R)-3-(4-Hydroxyphenyl)lactate <=> 3-(4-Hydroxyphenyl)pyruvate. (R)-3-(4-Hydroxyphenyl)lactate + NADP+ <=> 3-(4-Hydroxyphenyl)pyruvate + NADPH + H+ (R03339, EC 1.1.1.237). Catalysed by hydroxycarboxylate dehydrogenase B: C6569_08080.
* 2-Carboxy-2,5-dihydro-5-oxofuran-2-acetate <=> 2-Oxo-2,3-dihydrofuran-5-acetate. 2-Carboxy-2,5-dihydro-5-oxofuran-2-acetate <=> 2-Oxo-2,3-dihydrofuran-5-acetate + CO2 (R03470, EC 4.1.1.44). Catalysed by 4-carboxymuconolactone decarboxylase: pcaC (C6569_10185), C6569_17255.
* 2',3'-Cyclic AMP <=> 3'-AMP. 2',3'-Cyclic AMP + H2O <=> 3'-AMP (R03537, EC 3.1.4.16). Catalysed by 2',3'-cyclic-nucleotide 2'-phosphodiesterase: C6569_01480.
* 3'-AMP <=> Adenosine. 3'-AMP + H2O <=> Adenosine + Orthophosphate (R01562, EC 3.1.3.6). Catalysed by 5'/3'-nucleotidase: C6569_07155.
* 2',3'-Cyclic UMP <=> 3'-UMP. 2',3'-Cyclic UMP + H2O <=> 3'-UMP (R03538, EC 3.1.4.16). Catalysed by 2',3'-cyclic-nucleotide 2'-phosphodiesterase: C6569_01480.
* 3'-UMP <=> Uridine. 3'-UMP + H2O <=> Uridine + Orthophosphate (R01877, EC 3.1.3.6). Catalysed by 5'/3'-nucleotidase: C6569_07155.
* Cyanate <=> Carbamate. Cyanate + H+ + HCO3- <=> CO2 + Carbamate (R03546, EC 4.2.1.104). Catalysed by cyanate lyase: cynS (C6569_06575).
* Carbamate <=> Carbamoyl phosphate. ATP + Carbamate <=> ADP + Carbamoyl phosphate (R01395, EC 6.3.5.5). Catalysed by carbamoyl-phosphate synthase large subunit: C6569_06910; carbamoyl-phosphate synthase small subunit: C6569_06940.
* L-Selenocysteine <=> L-Alanine + Hydrogen selenide. L-Selenocysteine + Reduced acceptor <=> Hydrogen selenide + L-Alanine + Acceptor (R03599, EC 4.4.1.16). Catalysed by cysteine desulfurase / selenocysteine lyase: C6569_08970.
* Aminoacetone <=> Methylglyoxal. Aminoacetone + H2O + Oxygen <=> Methylglyoxal + Ammonia + Hydrogen peroxide (R02529, EC 1.4.3.21). Catalysed by primary-amine oxidase: tynA.
* Glutaminyl-tRNA <=> L-Glutamyl-tRNA(Gln). Glutaminyl-tRNA + L-Glutamate + Orthophosphate + ADP <=> L-Glutamyl-tRNA(Gln) + L-Glutamine + ATP + H2O (R03905, EC 6.3.5.7). Catalysed by aspartyl-tRNA(Asn)/glutamyl-tRNA(Gln) amidotransferase subunit A: C6569_02915, C6569_04750, C6569_08615, C6569_09480, C6569_09770, gatA (C6569_09905), C6569_11010; aspartyl-tRNA(Asn)/glutamyl-tRNA(Gln) amidotransferase subunit B: gatB (C6569_09885); aspartyl-tRNA(Asn)/glutamyl-tRNA(Gln) amidotransferase subunit C: C6569_09910.
* 2',3'-Cyclic CMP <=> 3'-CMP. 2',3'-Cyclic CMP + H2O <=> 3'-CMP (R03929, EC 3.1.4.16). Catalysed by 2',3'-cyclic-nucleotide 2'-phosphodiesterase: C6569_01480.
* 3'-CMP <=> Cytidine. 3'-CMP + H2O <=> Cytidine + Orthophosphate (R02370, EC 3.1.3.6). Catalysed by 5'/3'-nucleotidase: C6569_07155.
* 2-Hydroxyglutarate <=> 2-Hydroxyglutaryl-CoA. Acetyl-CoA + 2-Hydroxyglutarate <=> Acetate + 2-Hydroxyglutaryl-CoA (R04000, EC 2.8.3.12). Catalysed by glutaconate CoA-transferase, subunit A: C6569_05755, C6569_16840; glutaconate CoA-transferase, subunit B: C6569_05750, C6569_16845.
* 3-Hydroxyisovaleryl-CoA <=> 3-Methylcrotonyl-CoA. 3-Hydroxyisovaleryl-CoA <=> 3-Methylcrotonyl-CoA + H2O (R04137, EC 4.2.1.17). Catalysed by enoyl-CoA hydratase: C6569_15720; 3-hydroxyacyl-CoA dehydrogenase / enoyl-CoA hydratase / 3-hydroxybutyryl-CoA epimerase: C6569_15460.
* (2S,3S)-3-Hydroxy-2-methylbutanoyl-CoA <=> 2-Methylacetoacetyl-CoA. (2S,3S)-3-Hydroxy-2-methylbutanoyl-CoA + NAD+ <=> 2-Methylacetoacetyl-CoA + NADH + H+ (R04203, EC 1.1.1.35). Catalysed by 3-hydroxyacyl-CoA dehydrogenase / enoyl-CoA hydratase / 3-hydroxybutyryl-CoA epimerase: C6569_15460.
* (2S,3S)-3-Hydroxy-2-methylbutanoyl-CoA <=> 2-Methylbut-2-enoyl-CoA. (2S,3S)-3-Hydroxy-2-methylbutanoyl-CoA <=> 2-Methylbut-2-enoyl-CoA + H2O (R04204, EC 4.2.1.17). Catalysed by enoyl-CoA hydratase: C6569_15720; 3-hydroxyacyl-CoA dehydrogenase / enoyl-CoA hydratase / 3-hydroxybutyryl-CoA epimerase: C6569_15460.
* 2-Methylbut-2-enoyl-CoA <=> (S)-2-Methylbutanoyl-CoA. (S)-2-Methylbutanoyl-CoA + Acceptor <=> 2-Methylbut-2-enoyl-CoA + Reduced acceptor (R03172, EC 1.3.8.7). Catalysed by acyl-CoA dehydrogenase: C6569_00760, C6569_06705, C6569_07115, C6569_16230, C6569_16670, C6569_16990, C6569_19010.
* 2-Pyrone-4,6-dicarboxylate <=> (1E)-4-Oxobut-1-ene-1,2,4-tricarboxylate. 2-Pyrone-4,6-dicarboxylate + H2O <=> (1E)-4-Oxobut-1-ene-1,2,4-tricarboxylate (R04277, EC 3.1.1.57). Catalysed by 2-pyrone-4,6-dicarboxylate lactonase: C6569_13335.
* 3-(3-Hydroxyphenyl)propanoic acid <=> 3-(2,3-Dihydroxyphenyl)propanoate. 3-(3-Hydroxyphenyl)propanoic acid + Oxygen + NADH + H+ <=> 3-(2,3-Dihydroxyphenyl)propanoate + H2O + NAD+ (R06786, EC 1.14.13.127). Catalysed by 3-(3-hydroxy-phenyl)propionate hydroxylase: C6569_04785.
* Phenylpropanoate <=> cis-3-(Carboxy-ethyl)-3,5-cyclo-hexadiene-1,2-diol. Phenylpropanoate + Oxygen + NADH + H+ <=> cis-3-(Carboxy-ethyl)-3,5-cyclo-hexadiene-1,2-diol + NAD+ (R06782, EC 1.14.12.19). Catalysed by 3-phenylpropionate/trans-cinnamate dioxygenase ferredoxin reductase component: C6569_17625.
* 5-Hydroxyindoleacetaldehyde <=> 5-Hydroxyindoleacetate. 5-Hydroxyindoleacetaldehyde + NAD+ + H2O <=> 5-Hydroxyindoleacetate + H+ + NADH (R04903, EC 1.2.1.3). Catalysed by aldehyde dehydrogenase (NAD+): C6569_11725, C6569_18930.
* L-Selenocysteine <=> L-Selenocystathionine. O-Phosphorylhomoserine + L-Selenocysteine <=> L-Selenocystathionine + Orthophosphate (R04944, EC 2.5.1.48). Catalysed by cystathionine gamma-synthase: C6569_20720.
* L-Selenocystathionine <=> Selenohomocysteine. L-Selenocystathionine + H2O <=> Selenohomocysteine + Ammonia + Pyruvate (R04941, EC 4.4.1.13). Catalysed by cysteine-S-conjugate beta-lyase: metC; cysteine-S-conjugate beta-lyase: C6569_04385.
* Selenohomocysteine <=> L-Selenomethionine. Selenohomocysteine + 5-Methyltetrahydropteroyltri-L-glutamate <=> L-Selenomethionine + Tetrahydropteroyltri-L-glutamate (R09365, EC 2.1.1.13). Catalysed by 5-methyltetrahydrofolate--homocysteine methyltransferase: C6569_11100, C6569_11110.
* L-Selenomethionine <=> Selenomethionyl-tRNA(Met). ATP + L-Selenomethionine + tRNA(Met) <=> AMP + Diphosphate + Selenomethionyl-tRNA(Met) (R04773, EC 6.1.1.10). Catalysed by methionyl-tRNA synthetase: C6569_07570.
* L-Selenocysteine <=> L-Selenocystathionine. O-Succinyl-L-homoserine + L-Selenocysteine <=> L-Selenocystathionine + Succinate (R04946, EC 2.5.1.48). Catalysed by cystathionine gamma-synthase: C6569_20720.
* 2',3'-Cyclic GMP <=> Guanosine 3'-phosphate. 2',3'-Cyclic GMP + H2O <=> Guanosine 3'-phosphate (R05135, EC 3.1.4.16). Catalysed by 2',3'-cyclic-nucleotide 2'-phosphodiesterase: C6569_01480.
* Guanosine 3'-phosphate <=> Guanosine. Guanosine 3'-phosphate + H2O <=> Guanosine + Orthophosphate (R02148, EC 3.1.3.6). Catalysed by 5'/3'-nucleotidase: C6569_07155.
* trans-3-Chloroacrylic acid <=> trans-3-Chloroallyl aldehyde. trans-3-Chloroallyl aldehyde + H2O <=> trans-3-Chloroacrylic acid + 2 H+ (R05237, EC 1.2.1.3). Catalysed by aldehyde dehydrogenase (NAD+): C6569_11725, C6569_18930.
* trans-3-Chloroallyl aldehyde <=> trans-3-Chloro-2-propene-1-ol. trans-3-Chloro-2-propene-1-ol + NAD+ <=> trans-3-Chloroallyl aldehyde + NADH + H+ (R05233, EC 1.1.1.1). Catalysed by S-(hydroxymethyl)glutathione dehydrogenase / alcohol dehydrogenase: C6569_17540; alcohol dehydrogenase, propanol-preferring: C6569_12315.
* cis-3-Chloroacrylic acid <=> cis-3-Chloroallyl aldehyde. cis-3-Chloroallyl aldehyde + H2O <=> cis-3-Chloroacrylic acid + 2 H+ (R05238, EC 1.2.1.3). Catalysed by aldehyde dehydrogenase (NAD+): C6569_11725, C6569_18930.
* cis-3-Chloroallyl aldehyde <=> cis-3-Chloro-2-propene-1-ol. cis-3-Chloro-2-propene-1-ol + NAD+ <=> cis-3-Chloroallyl aldehyde + NADH + H+ (R05234, EC 1.1.1.1). Catalysed by S-(hydroxymethyl)glutathione dehydrogenase / alcohol dehydrogenase: C6569_17540; alcohol dehydrogenase, propanol-preferring: C6569_12315.
* Chloroacetic acid <=> Chloroacetaldehyde. Chloroacetaldehyde + NAD+ + H2O <=> Chloroacetic acid + NADH + H+ (R05286, EC 1.2.1.3). Catalysed by aldehyde dehydrogenase (NAD+): C6569_11725, C6569_18930.
* Chloroacetic acid <=> Glycolate. Chloroacetic acid + H2O <=> Glycolate + Hydrochloric acid (R05287, EC 3.8.1.2, 3.8.1.3). Catalysed by 2-haloacid dehalogenase: C6569_02510; haloacetate dehalogenase: C6569_00165, C6569_15345.
* 4-Chlorocatechol <=> 5-Chloro-2-hydroxymuconic semialdehyde. 4-Chlorocatechol + Oxygen <=> 5-Chloro-2-hydroxymuconic semialdehyde (R05406, EC 1.13.11.2). Catalysed by catechol 2,3-dioxygenase: C6569_17415.
* Cyanuric acid <=> 1-Carboxybiuret. Cyanuric acid + H2O <=> 1-Carboxybiuret (R12332, EC 3.5.2.15). Catalysed by cyanuric acid amidohydrolase: C6569_17010.
* 1-Carboxybiuret <=> Urea-1,3-dicarboxylate. 1-Carboxybiuret + H2O <=> Urea-1,3-dicarboxylate + Ammonia (R12333, EC 3.5.1.131). Catalysed by 1-carboxybiuret hydrolase: C6569_12325.
* Biuret <=> Urea-1-carboxylate. Biuret + H2O <=> Urea-1-carboxylate + Ammonia (R05563, EC 3.5.1.84). Catalysed by biuret amidohydrolase: C6569_03235.
* Cobalt-precorrin 3 <=> Cobalt-precorrin 4. Cobalt-precorrin 3 + S-Adenosyl-L-methionine <=> Cobalt-precorrin 4 + S-Adenosyl-L-homocysteine (R05809, EC 2.1.1.131). Catalysed by precorrin-3B C17-methyltransferase / cobalt-factor III methyltransferase: cobJ.
* L-Allothreonine <=> Glycine. L-Allothreonine <=> Glycine + Acetaldehyde (R06171, EC 4.1.2.48). Catalysed by threonine aldolase: C6569_12725.
* (R,R)-Tartaric acid <=> 2-Hydroxy-3-oxosuccinate. (R,R)-Tartaric acid + NAD+ <=> 2-Hydroxy-3-oxosuccinate + NADH + H+ (R06180, EC 1.1.1.93). Catalysed by tartrate dehydrogenase/decarboxylase / D-malate dehydrogenase: C6569_15360, C6569_15365.
* 3-Fluoro-cis,cis-muconate <=> 4-Fluoromuconolactone (R08116, EC 5.5.1.1). Catalysed by muconate cycloisomerase: C6569_04540.
* Linamarin <=> Acetone cyanohydrin. Linamarin + H2O <=> Acetone cyanohydrin + beta-D-Glucose (R10040, EC 3.2.1.21). Catalysed by beta-glucosidase: C6569_10000.
* Biotin sulfoxide <=> Biotin. Biotin sulfoxide + NADPH + H+ <=> Biotin + NADP+ + H2O (R10127, EC 1.-.-.-). Catalysed by biotin/methionine sulfoxide reductase: C6569_16860.
* 2-Dehydro-3-deoxy-L-fuconate <=> 2,4-Diketo-3-deoxy-L-fuconate. 2-Dehydro-3-deoxy-L-fuconate + NAD+ <=> 2,4-Diketo-3-deoxy-L-fuconate + NADH + H+ (R10690, EC 1.1.1.434). Catalysed by 2-dehydro-3-deoxy-L-fuconate 4-dehydrogenase: C6569_07300.
* (S)-2-Aminobutanoate <=> 2-Oxobutanoate. (S)-2-Aminobutanoate + 2-Oxoglutarate <=> 2-Oxobutanoate + L-Glutamate (R10991, EC 2.6.1.42). Catalysed by branched-chain amino acid aminotransferase: C6569_02505, C6569_03090, C6569_07020.
* (S)-2-Aminobutanoate <=> gamma-L-Glutamyl-L-2-aminobutyrate. ATP + L-Glutamate + (S)-2-Aminobutanoate <=> ADP + Orthophosphate + gamma-L-Glutamyl-L-2-aminobutyrate (R10993, EC 6.3.2.2). Catalysed by glutamate---cysteine ligase: C6569_14675.
* gamma-L-Glutamyl-L-2-aminobutyrate <=> Ophthalmate. ATP + gamma-L-Glutamyl-L-2-aminobutyrate + Glycine <=> ADP + Orthophosphate + Ophthalmate (R10994, EC 6.3.2.3). Catalysed by glutathione synthase: C6569_14380.
* Oxamate <=> Oxalate. Oxamate + H2O <=> Oxalate + Ammonia (R11617, EC 3.5.1.126). Catalysed by oxamate amidohydrolase: C6569_14950.
* H. pylori KDO2-lipid IVA <=> Stearoyl-KDO2-lipid IVA. Octadecanoyl-[acyl-carrier protein] + H. pylori KDO2-lipid IVA <=> Stearoyl-KDO2-lipid IVA + Acyl-carrier protein (R12193, EC 2.3.1.-). Catalysed by Kdo2-lipid IVA lauroyltransferase/acyltransferase: C6569_10995.
* Acyl-[acyl-carrier protein] <=> Acyl phosphate. Acyl-[acyl-carrier protein] + Orthophosphate <=> Acyl phosphate + Acyl-carrier protein (R12240, EC 2.3.1.274). Catalysed by phosphate acyltransferase: C6569_06370.
* Daidzin <=> Daidzein. Daidzin + H2O <=> Daidzein + beta-D-Glucose (R13051, EC 3.2.1.21). Catalysed by beta-glucosidase: C6569_10000.
* Triuret <=> 1-Carboxybiuret. Triuret + H2O <=> 1-Carboxybiuret + Ammonia (R13636, EC 3.5.2.-). Catalysed by triuret hydrolase: C6569_17565.
* Acyl-[acyl-carrier protein] + Malonyl-[acyl-carrier protein] <=> 3-Oxoacyl-[acyl-carrier protein] + CO2 + Acyl-carrier protein (R02768, EC 2.3.1.179, 2.3.1.41). Catalysed by 3-oxoacyl-[acyl-carrier-protein] synthase I: C6569_13830; 3-oxoacyl-[acyl-carrier-protein] synthase II: fabF, C6569_10970, C6569_10975.

## Other genes on the map
* ccoN (C6569_13370): cytochrome-c oxidase, cbb3-type subunit I [K00404; EC 7.1.1.9]
* ccoO (C6569_13375): cytochrome-c oxidase, cbb3-type subunit II [K00405]
* ccoP (C6569_13385): cytochrome-c oxidase, cbb3-type subunit III [K00406]
* C6569_13380: CcoQ/FixQ family Cbb3-type cytochrome c oxidase assembly chaperone [K00407]
* petA (C6569_11700): ubiquinol-cytochrome c reductase iron-sulfur subunit [K00411; EC 7.1.1.8]
* C6569_11695: cytochrome b [K00412]
* C6569_11690: cytochrome c1 [K00413]
* C6569_18520: F0F1 ATP synthase subunit A [K02108]
* C6569_18530: F0F1 ATP synthase subunit B' [K02109]
* C6569_18535: ATP F0F1 synthase subunit B [K02109]
* C6569_18525: F0F1 ATP synthase subunit C [K02110]
* C6569_15440: F0F1 ATP synthase subunit alpha [K02111; EC 7.1.2.2, 7.2.2.1]
* atpD (C6569_15425): F0F1 ATP synthase subunit beta [K02112; EC 7.1.2.2, 7.2.2.1]
* C6569_15445: F0F1 ATP synthase subunit delta [K02113]
* atpC (C6569_15420): F0F1 ATP synthase subunit epsilon [K02114]
* C6569_15430: F0F1 ATP synthase subunit gamma [K02115]
* C6569_00120: cytochrome c oxidase assembly protein [K02258]
* ctaD (C6569_00105): cytochrome c oxidase subunit I [K02274; EC 7.1.1.9]
* coxB (C6569_00100): cytochrome c oxidase subunit II [K02275; EC 7.1.1.9]
* C6569_02955: hypothetical protein [K02275; EC 7.1.1.9]
* C6569_00125: cytochrome c oxidase subunit 3 [K02276; EC 7.1.1.9]
* C6569_04445: fucose-binding protein [K02431; EC 5.1.3.29]
* C6569_00510: penicillin-binding protein [K03587; EC 3.4.16.4]
* C6569_18270: monofunctional biosynthetic peptidoglycan transglycosylase [K03814; EC 2.4.99.28]
* C6569_02570: penicillin-binding protein [K05366; EC 2.4.99.28, 3.4.16.4]
* C6569_04585: penicillin-binding protein [K05366; EC 2.4.99.28, 3.4.16.4]
* C6569_14960: penicillin-binding protein [K05366; EC 2.4.99.28, 3.4.16.4]
* pbpC (C6569_16970): penicillin-binding protein 1C [K05367; EC 2.4.99.28]
* C6569_07555: D-alanyl-D-alanine carboxypeptidase [K07258; EC 3.4.16.4]
* C6569_09150: D-alanyl-D-alanine carboxypeptidase [K07258; EC 3.4.16.4]
* C6569_01940: cytochrome c family protein [K08738]
* C6569_08480: cytochrome c family protein [K08738]
* C6569_16495: cytochrome c family protein [K08738]
* C6569_19090: hypothetical protein [K08738]
* ctaD (C6569_02960): cytochrome c oxidase subunit I [K15408; EC 7.1.1.9]
* C6569_12950: L-lactate dehydrogenase [K29125; EC 1.1.5.15]

## Modules complete in this genome
* Valine/isoleucine biosynthesis, pyruvate => valine / 2-oxobutanoate => isoleucine (M00019)
* Serine biosynthesis, glycerate-3P => serine (M00020)
* Cysteine biosynthesis, serine => cysteine (M00021)
* Shikimate pathway, phosphoenolpyruvate + erythrose-4P => chorismate (M00022)
* Tryptophan biosynthesis, chorismate => tryptophan (M00023)
* Histidine biosynthesis, PRPP => histidine (M00026)
* Ornithine biosynthesis, glutamate => ornithine (M00028)
* De novo purine biosynthesis, PRPP + glutamine => IMP (M00048)
* Adenine ribonucleotide biosynthesis, IMP => ADP,ATP (M00049)
* Guanine ribonucleotide biosynthesis, IMP => GDP,GTP (M00050)
* Pyrimidine ribonucleotide biosynthesis, UMP => UDP/UTP,CDP/CTP (M00052)
* Cytochrome c oxidase, cbb3-type (M00156)
* beta-Oxidation, acyl-CoA synthesis (M00086)
* C1-unit interconversion, prokaryotes (M00140)
* Histidine degradation, histidine => N-formiminoglutamate => glutamate (M00045)
* NADH:quinone oxidoreductase, prokaryotes (M00144)
* Succinate dehydrogenase, prokaryotes (M00149)
* Citrate cycle, first carbon oxidation, oxaloacetate => 2-oxoglutarate (M00010)
* Glycolysis, core module involving three-carbon compounds (M00002)
* Gluconeogenesis, oxaloacetate => fructose-6P (M00003)
* PRPP biosynthesis, ribose-5P => PRPP (M00005)
* Glutathione biosynthesis, glutamate => glutathione (M00118)
* Pentose phosphate pathway, non-oxidative phase, fructose-6P => ribose-5P (M00007)
* Proline biosynthesis, glutamate => proline (M00015)
* Lysine biosynthesis, succinyl-DAP pathway, aspartate => lysine (M00016)
* Methionine biosynthesis, aspartate => homoserine => methionine (M00017)
* Threonine biosynthesis, aspartate => homoserine => threonine (M00018)
* Coenzyme A biosynthesis, pantothenate => CoA (M00120)
* Propanoyl-CoA metabolism, propanoyl-CoA => succinyl-CoA (M00741)
* Cytochrome bc1 complex respiratory unit (M00151)
* Cytochrome c oxidase, prokaryotes (M00155)
* Glycine cleavage system (M00621)
* Assimilatory nitrate reduction, nitrate => ammonia (M00531)
* Sulfur oxidation, SOX system, thiosulfate => sulfate (M00595)
* Isoleucine biosynthesis, threonine => 2-oxobutanoate => isoleucine (M00570)
* F-type ATPase, prokaryotes and chloroplasts (M00157)
* Leucine biosynthesis, 2-oxoisovalerate => 2-oxoisocaproate (M00432)
* Fatty acid biosynthesis, initiation (M00082)
* Fatty acid biosynthesis, elongation (M00083)
* Pyruvate oxidation, pyruvate => acetyl-CoA (M00307)
* beta-Oxidation (M00087)
* Phosphatidylcholine (PC) biosynthesis, PE => PC (M00091)
* Phosphatidylethanolamine (PE) biosynthesis, PA => PS => PE (M00093)
* CAM (Crassulacean acid metabolism), light (M00169)
* Arginine biosynthesis, ornithine => arginine (M00844)
* dTDP-L-Rha biosynthesis, Glc-1P => dTDP-L-Rha (M00793)
* Lipoic acid biosynthesis, plants and bacteria, octanoyl-ACP => dihydrolipoyl-E2/H (M00881)
* Molybdenum cofactor biosynthesis, GTP => molybdenum cofactor (M00880)
* Proline degradation, proline => glutamate (M00970)
* Guanine ribonucleotide degradation, GMP => Urate (M00959)
* UDP-GlcNAc biosynthesis, prokaryotes, Fru-6P => UDP-GlcNAc (M00909)
* Adenine ribonucleotide degradation, AMP => Urate (M00958)
* Thiamine salvage pathway, HMP/HET => TMP (M00899)
* UDP-MurNAc biosynthesis, Fru-6P => UDP-MurNAc (M00995)
* UDP-Galf biosynthesis, UDP-Glc => UDP-Galf (M01004)
* GDP-Man biosynthesis, Fru-6P => GDP-Man (M01000)

## Related pathways
* Glycolysis / Gluconeogenesis; Citrate cycle (TCA cycle); Pentose phosphate pathway; Pentose and glucuronate interconversions; Fructose and mannose metabolism; Galactose metabolism; Ascorbate and aldarate metabolism; Fatty acid biosynthesis; Fatty acid degradation; Ubiquinone and other terpenoid-quinone biosynthesis; Oxidative phosphorylation; Arginine biosynthesis; Purine metabolism; Pyrimidine metabolism; Alanine, aspartate and glutamate metabolism; Glycine, serine and threonine metabolism; Monobactam biosynthesis; Cysteine and methionine metabolism; Valine, leucine and isoleucine degradation; Valine, leucine and isoleucine biosynthesis; Lysine biosynthesis; Lysine degradation; Penicillin and cephalosporin biosynthesis; Arginine and proline metabolism; Carbapenem biosynthesis; Histidine metabolism; Tyrosine metabolism; Phenylalanine metabolism; Chlorocyclohexane and chlorobenzene degradation; Benzoate degradation; Fluorobenzoate degradation; Tryptophan metabolism; Phenylalanine, tyrosine and tryptophan biosynthesis; Novobiocin biosynthesis; Phenazine biosynthesis; beta-Alanine metabolism; Taurine and hypotaurine metabolism; Phosphonate and phosphinate metabolism; Selenocompound metabolism; Cyanoamino acid metabolism; D-Amino acid metabolism; Glutathione metabolism; Starch and sucrose metabolism; Amino sugar and nucleotide sugar metabolism; Streptomycin biosynthesis; Polyketide sugar unit biosynthesis; Acarbose and validamycin biosynthesis; Lipopolysaccharide biosynthesis; O-Antigen nucleotide sugar biosynthesis; Exopolysaccharide biosynthesis; Peptidoglycan biosynthesis; Teichoic acid biosynthesis; Glycerolipid metabolism; Inositol phosphate metabolism; Glycerophospholipid metabolism; Sphingolipid metabolism; Pyruvate metabolism; Xylene degradation; Toluene degradation; Chloroalkane and chloroalkene degradation; Naphthalene degradation; Aminobenzoate degradation; Glyoxylate and dicarboxylate metabolism; Nitrotoluene degradation; Propanoate metabolism; Styrene degradation; Butanoate metabolism; C5-Branched dibasic acid metabolism; One carbon pool by folate; Methane metabolism; Carbon fixation by Calvin cycle; Other carbon fixation pathways; Thiamine metabolism; Riboflavin metabolism; Vitamin B6 metabolism; Nicotinate and nicotinamide metabolism; Pantothenate and CoA biosynthesis; Biotin metabolism; Lipoic acid metabolism; Folate biosynthesis; Atrazine degradation; Porphyrin metabolism; Terpenoid backbone biosynthesis; Carotenoid biosynthesis; Pinene, camphor and geraniol degradation; Nitrogen metabolism; Sulfur metabolism; Caprolactam degradation; Degradation of flavonoids; Biosynthesis of various plant secondary metabolites; Biosynthesis of unsaturated fatty acids
